One subsystem of Pseudomonas_aeruginosa_BLD15_1_SEED_model (liaochen1988/Source_code_for_Pseudomonas_Metabolomics_Paper), a genome-scale metabolic model of Pseudomonas aeruginosa: 10 reactions and 9 genes.
The model file names no subsystems; reactions are grouped by the subsystem or pathway that their identifiers have in BiGG, VMH, KEGG or MetaCyc, so a group may be only a fragment of its pathway.

- CO2 + 5-Hydroxykynurenamine <=> H+ + 5-Hydroxykynurenine in the cytosol_0. 5-Hydroxykynurenamine decarboxy-lyase (EC 4.1.1.28), encoded by fig|287.6641.peg.1405.
- H2O + 3-Hydroxy-L-kynurenine => L-Alanine + H+ + 3-Hydroxyanthranilate in the cytosol_0. 3-Hydroxy-L-kynurenine hydrolase (EC 3.7.1.3), encoded by fig|287.6641.peg.3540.
- L-Tryptophan + H+ => CO2 + Tryptamine in the cytosol_0. L-Tryptophan decarboxy-lyase (EC 4.1.1.105, 4.1.1.28), encoded by fig|287.6641.peg.1405.
- H2O + NADP + 5-(2'-Formylethyl)-4,6-dihydroxypicolinate <=> NADPH + 2 H+ + 5-(2'-Carboxyethyl)-4,6-dihydroxypicolinate in the cytosol_0. rxn03366 (EC 1.2.1.-), encoded by fig|287.6641.peg.1993.
- H2O + NAD + 5-(2'-Formylethyl)-4,6-dihydroxypicolinate <=> NADH + 2 H+ + 5-(2'-Carboxyethyl)-4,6-dihydroxypicolinate in the cytosol_0. rxn03365 (EC 1.2.1.-), encoded by fig|287.6641.peg.1993.
- NAD + CoA + H+ + 2-Oxoadipate <=> NADH + CO2 + Glutaryl-CoA in the cytosol_0. 2 oxoadipate dehydrogenase complex (EC 1.2.4.2, 1.8.1.4, 2.3.1.61), encoded by fig|287.6641.peg.6338.
- H+ + 5-Hydroxy-L-tryptophan <=> CO2 + Serotonin in the cytosol_0. 5-Hydroxy-L-tryptophan decarboxy-lyase (EC 4.1.1.28), encoded by fig|287.6641.peg.1405.
- H2O + Indole-3-acetamide => NH3 + Indoleacetate in the cytosol_0. Indole-3-acetamide amidohydrolase (EC 3.5.1.4), encoded by fig|287.6641.peg.1735 or fig|287.6641.peg.1494 or fig|287.6641.peg.1254.
- O2 + L-Tryptophan => N-Formylkynurenine in the cytosol_0. L-tryptophan:oxygen 2,3-oxidoreductase (decyclizing) (EC 1.13.11.11, 1.13.11.52), encoded by fig|287.6641.peg.2905 or fig|287.6641.peg.2905.
- H2O + N-Formylkynurenine <=> Formate + H+ + L-Kynurenine in the cytosol_0. N-Formyl-L-kynurenine amidohydrolase (EC 3.5.1.9), encoded by fig|287.6641.peg.3539.

Subsystem: Tryptophan metabolism